model_updatedBiggDatabase (BioSystemsUM/bit-analysis): Transport (part 1 of 2)
Organism: an organism or community that the file does not name
369 reactions and 35 genes.
The model file names no subsystems; reactions are grouped by the subsystem or pathway that their identifiers have in BiGG, VMH, KEGG or MetaCyc, so a group may be only a fragment of its pathway.

- v5 e Vanadium(V) [extracellular space] → v5 e Vanadium(V) V [outside]. v5_e⇌, no gene assigned.
- na1 p Sodium [periplasm] + ppa p Propionate (n-C3:0) [periplasm] → na1 c Sodium [cytosol] + ppa c Propionate (n-C3:0) [cytosol]. na1 p+ppa p→na1 c+ppa c, encoded by WP_011097677.
- 5dglcn e 5-Dehydro-D-gluconate [extracellular space] ⇌ 5dglcn c 5-Dehydro-D-gluconate [cytosol]. 5dglcn e⇌5dglcn c, no gene assigned.
- o2 e O2 O2 [extracellular space] ⇌ o2 c O2 O2 [cytosol]. o2 e⇌o2 c, no gene assigned.
- hdcea e Hexadecenoate (n-C16:1) [extracellular space] → hdcea_e_Hexadecenoate (n-C16:1)_C16H29O2 [outside]. hdcea_e⇌, no gene assigned.
- gam6p e D-Glucosamine 6-phosphate [extracellular space] ⇌ gam6p c D-Glucosamine 6-phosphate [cytosol]. gam6p e⇌gam6p c, no gene assigned.
- glyclt e Glycolate C2H3O3 [extracellular space] → glyclt_e_Glycolate C2H3O3_C2H3O3 [outside]. glyclt_e⇌, no gene assigned.
- lcts e Lactose C12H22O11 [extracellular space] → lcts_e_Lactose C12H22O11_C12H22O11 [outside]. lcts_e⇌, no gene assigned.
- ocdca e Octadecanoate (n-C18:0) [extracellular space] → ocdca_e_Octadecanoate (n-C18:0)_C18H35O2 [outside]. ocdca_e⇌, no gene assigned.
- atp c ATP C10H12N5O13P3 [cytosol] + h2o c H2O H2O [cytosol] + hghhlipan c Heptosyl-glucosyl-heptosyl-heptosyl-kdo2-lipidA (glucosediamine) [cytosol] → pi c Phosphate [cytosol] + adp c ADP C10H12N5O10P2 [cytosol] + h c H+ [cytosol] + hghhlipan p Heptosyl-glucosyl-heptosyl-heptosyl-kdo2-lipidA (glucosediamine) [periplasm]. atp c+h2o c+hghhlipan c→adp c+h c+pi c+hghhlipan p, encoded by WP_004572789 or WP_004088854.
- h e H+ [extracellular space] + k e Potassium [extracellular space] ⇌ h c H+ [cytosol] + k c Potassium [cytosol]. h e+k e⇌h c+k c, encoded by WP_011097946.
- pyr p Pyruvate [periplasm] + h p H+ [periplasm] ⇌ h c H+ [cytosol] + pyr c Pyruvate [cytosol]. h p+pyr p⇌h c+pyr c, encoded by WP_011097677.
- cu2 c Copper [cytosol] + h e H+ [extracellular space] ⇌ h c H+ [cytosol] + cu2 e Copper [extracellular space]. cu2 c+h e⇌h c+cu2 e, no gene assigned.
- h e H+ [extracellular space] + 4hphac e 4-Hydroxyphenylacetate [extracellular space] ⇌ 4hphac c 4-Hydroxyphenylacetate [cytosol] + h c H+ [cytosol]. h e+4hphac e⇌h c+4hphac c, no gene assigned.
- h e H+ [extracellular space] + etoh e Ethanol [extracellular space] ⇌ etoh c Ethanol [cytosol] + h c H+ [cytosol]. etoh e+h e⇌etoh c+h c, no gene assigned.
- etoh p Ethanol [periplasm] ⇌ etoh c Ethanol [cytosol]. etoh p⇌etoh c, no gene assigned.
- h p H+ [periplasm] + ac p Acetate [periplasm] ⇌ ac c Acetate [cytosol] + h c H+ [cytosol]. ac p+h p⇌ac c+h c, encoded by WP_011097677.
- ac e Acetate [extracellular space] ⇌ ac c Acetate [cytosol]. ac e⇌ac c, no gene assigned.
- ac c Acetate [cytosol] + h c H+ [cytosol] → h p H+ [periplasm] + ac p Acetate [periplasm]. ac c+h c→ac p+h p, no gene assigned.
- na1 p Sodium [periplasm] + ac p Acetate [periplasm] → ac c Acetate [cytosol] + na1 c Sodium [cytosol]. ac p+na1 p→ac c+na1 c, encoded by WP_011097677.
- k p Potassium [periplasm] + h p H+ [periplasm] → h c H+ [cytosol] + k c Potassium [cytosol]. h p+k p→h c+k c, encoded by WP_011097507.
- so3 e Sulfite [extracellular space] + h e H+ [extracellular space] ⇌ h c H+ [cytosol] + so3 c Sulfite [cytosol]. h e+so3 e⇌h c+so3 c, no gene assigned.
- h c H+ [cytosol] + ind3ac c Indole 3 acetate C10H8NO2 [cytosol] ⇌ h e H+ [extracellular space] + ind3ac e Indole 3 acetate C10H8NO2 [extracellular space]. h c+ind3ac c⇌h e+ind3ac e, no gene assigned.
- h e H+ [extracellular space] + Cit Mg e Citrate-Mg [extracellular space] → h c H+ [cytosol] + Cit Mg c Citrate-Mg [cytosol]. h e+Cit Mg e→h c+Cit Mg c, encoded by WP_004083472.
- btoh p Butanol [periplasm] + h p H+ [periplasm] ⇌ h c H+ [cytosol] + btoh c Butanol [cytosol]. h p+btoh p⇌h c+btoh c, no gene assigned.
- glu L e L-Glutamate [extracellular space] + h e H+ [extracellular space] ⇌ h c H+ [cytosol] + glu L c L-Glutamate [cytosol]. glu L e+h e⇌glu L c+h c, encoded by WP_004084487 or WP_004089027 or WP_027700422.
- glu L c L-Glutamate [cytosol] ⇌ glu L e L-Glutamate [extracellular space]. glu L c⇌glu L e, no gene assigned.
- na1 e Sodium [extracellular space] + glu L e L-Glutamate [extracellular space] → na1 c Sodium [cytosol] + glu L c L-Glutamate [cytosol]. glu L e+na1 e→glu L c+na1 c, encoded by WP_004084487 or WP_004089027 or WP_027700422.
- h e H+ [extracellular space] + pac e Phenylacetic acid [extracellular space] ⇌ h c H+ [cytosol] + pac c Phenylacetic acid [cytosol]. h e+pac e⇌h c+pac c, no gene assigned.
- h e H+ [extracellular space] + lac D e D-Lactate [extracellular space] ⇌ h c H+ [cytosol] + lac D c D-Lactate [cytosol]. h e+lac D e⇌h c+lac D c, no gene assigned.
- h p H+ [periplasm] + but p Butyrate (n-C4:0) [periplasm] ⇌ h c H+ [cytosol] + but c Butyrate (n-C4:0) [cytosol]. but p+h p⇌but c+h c, encoded by WP_011097677.
- fol e Folate [extracellular space] + h e H+ [extracellular space] ⇌ h c H+ [cytosol] + fol c Folate [cytosol]. h e+fol e⇌h c+fol c, no gene assigned.
- h e H+ [extracellular space] + 4abz e 4-Aminobenzoate [extracellular space] ⇌ h c H+ [cytosol] + 4abz c 4-Aminobenzoate [cytosol]. h e+4abz e⇌4abz c+h c, no gene assigned.
- h e H+ [extracellular space] + pyr e Pyruvate [extracellular space] ⇌ h c H+ [cytosol] + pyr c Pyruvate [cytosol]. h e+pyr e⇌h c+pyr c, no gene assigned.
- h e H+ [extracellular space] + alac S e (S)-2-Acetolactate [extracellular space] ⇌ h c H+ [cytosol] + alac S c (S)-2-Acetolactate [cytosol]. h e+alac S e⇌alac S c+h c, no gene assigned.
- h e H+ [extracellular space] + val L e L-Valine [extracellular space] ⇌ h c H+ [cytosol] + val L c L-Valine [cytosol]. h e+val L e⇌h c+val L c, encoded by WP_004088146 or WP_004090194 or WP_004087620.
- h c H+ [cytosol] + 2obut c 2-Oxobutanoate [cytosol] → 2obut p 2-Oxobutanoate [periplasm] + h p H+ [periplasm]. 2obut c+h c→h p+2obut p, no gene assigned.
- ddca p Dodecanoate (n-C12:0) [periplasm] + h p H+ [periplasm] + atp c ATP C10H12N5O13P3 [cytosol] + coa c Coenzyme A [cytosol] → amp c AMP C10H12N5O7P [cytosol] + ddcacoa c Dodecanoyl-CoA (n-C12:0CoA) [cytosol] + h c H+ [cytosol] + ppi c Diphosphate [cytosol]. atp c+coa c+ddca p+h p→amp c+ddcacoa c+h c+ppi c, encoded by WP_004090576.
- mg2 p Magnesium [periplasm] + h p H+ [periplasm] ⇌ mg2 c Magnesium [cytosol] + h c H+ [cytosol]. h p+mg2 p⇌h c+mg2 c, encoded by WP_004087529.
- h e H+ [extracellular space] + leu L e L-Leucine [extracellular space] ⇌ h c H+ [cytosol] + leu L c L-Leucine [cytosol]. h e+leu L e⇌h c+leu L c, encoded by WP_004088146 or WP_004090194 or WP_004087620.
- mg2 c Magnesium [cytosol] ⇌ mg2 e Magnesium [extracellular space]. mg2 c⇌mg2 e, encoded by WP_004087529.
- h p H+ [periplasm] + hdca p Hexadecanoate (n-C16:0) [periplasm] + atp c ATP C10H12N5O13P3 [cytosol] + coa c Coenzyme A [cytosol] → amp c AMP C10H12N5O7P [cytosol] + h c H+ [cytosol] + ppi c Diphosphate [cytosol] + pmtcoa c Palmitoyl-CoA (n-C16:0CoA) [cytosol]. atp c+coa c+h p+hdca p→amp c+h c+pmtcoa c+ppi c, encoded by WP_004090576.
- h p H+ [periplasm] + 4hbz p 4-Hydroxybenzoate [periplasm] → h c H+ [cytosol] + 4hbz c 4-Hydroxybenzoate [cytosol]. h p+4hbz p→4hbz c+h c, no gene assigned.
- bz p Benzoate [periplasm] + h p H+ [periplasm] → h c H+ [cytosol] + bz c Benzoate [cytosol]. h p+bz p→h c+bz c, no gene assigned.
- h p H+ [periplasm] + ppa p Propionate (n-C3:0) [periplasm] → h c H+ [cytosol] + ppa c Propionate (n-C3:0) [cytosol]. h p+ppa p→h c+ppa c, encoded by WP_011097677.
- phenol p Phenol [periplasm] + h p H+ [periplasm] → h c H+ [cytosol] + phenol c Phenol [cytosol]. h p+phenol p→h c+phenol c, no gene assigned.
- for p Formate [periplasm] + h p H+ [periplasm] → for c Formate [cytosol] + h c H+ [cytosol]. for p+h p→for c+h c, no gene assigned.
- hxa p Hexanoate (n-C6:0) [periplasm] + h p H+ [periplasm] + atp c ATP C10H12N5O13P3 [cytosol] + coa c Coenzyme A [cytosol] → amp c AMP C10H12N5O7P [cytosol] + h c H+ [cytosol] + hxcoa c Hexanoyl-CoA (n-C6:0CoA) [cytosol] + ppi c Diphosphate [cytosol]. atp c+coa c+h p+hxa p→amp c+h c+hxcoa c+ppi c, encoded by WP_004090576.
- ttdca p Tetradecanoate (n-C14:0) [periplasm] + h p H+ [periplasm] + atp c ATP C10H12N5O13P3 [cytosol] + coa c Coenzyme A [cytosol] → amp c AMP C10H12N5O7P [cytosol] + h c H+ [cytosol] + ppi c Diphosphate [cytosol] + tdcoa c Tetradecanoyl-CoA (n-C14:0CoA) [cytosol]. atp c+coa c+h p+ttdca p→amp c+h c+ppi c+tdcoa c, encoded by WP_004090576.
- ocdcea p Octadecenoate (n-C18:1) [periplasm] + h p H+ [periplasm] + atp c ATP C10H12N5O13P3 [cytosol] + coa c Coenzyme A [cytosol] → amp c AMP C10H12N5O7P [cytosol] + h c H+ [cytosol] + ppi c Diphosphate [cytosol] + odecoa c Octadecenoyl-CoA (n-C18:1CoA) [cytosol]. atp c+coa c+h p+ocdcea p→amp c+h c+odecoa c+ppi c, encoded by WP_004090576.
- hdcea p Hexadecenoate (n-C16:1) [periplasm] + h p H+ [periplasm] + atp c ATP C10H12N5O13P3 [cytosol] + coa c Coenzyme A [cytosol] → amp c AMP C10H12N5O7P [cytosol] + h c H+ [cytosol] + ppi c Diphosphate [cytosol] + hdcoa c Hexadecenoyl-CoA (n-C16:1CoA) [cytosol]. atp c+coa c+h p+hdcea p→amp c+h c+hdcoa c+ppi c, encoded by WP_004090576.
- ttdcea p Tetradecenoate (n-C14:1) [periplasm] + h p H+ [periplasm] + atp c ATP C10H12N5O13P3 [cytosol] + coa c Coenzyme A [cytosol] → amp c AMP C10H12N5O7P [cytosol] + tdecoa c Tetradecenoyl-CoA (n-C14:1CoA) [cytosol] + h c H+ [cytosol] + ppi c Diphosphate [cytosol]. atp c+coa c+h p+ttdcea p→amp c+h c+ppi c+tdecoa c, encoded by WP_004090576.
- h p H+ [periplasm] + anhgm4p p N-Acetyl-D-glucosamine(anhydrous)N-Acetylmuramyl-tetrapeptide [periplasm] → anhgm4p c N-Acetyl-D-glucosamine(anhydrous)N-Acetylmuramyl-tetrapeptide [cytosol] + h c H+ [cytosol]. anhgm4p p+h p→anhgm4p c+h c, no gene assigned.
- anhgm3p p N-Acetyl-D-glucosamine(anhydrous)N-Acetylmuramyl-tripeptide [periplasm] + h p H+ [periplasm] → h c H+ [cytosol] + anhgm3p c N-Acetyl-D-glucosamine(anhydrous)N-Acetylmuramyl-tripeptide [cytosol]. anhgm3p p+h p→anhgm3p c+h c, no gene assigned.
- h p H+ [periplasm] + atp c ATP C10H12N5O13P3 [cytosol] + ibt p Isobutyrate [periplasm] + coa c Coenzyme A [cytosol] → amp c AMP C10H12N5O7P [cytosol] + h c H+ [cytosol] + ibcoa c Isobutyryl-CoA [cytosol] + ppi c Diphosphate [cytosol]. atp c+coa c+h p+ibt p→amp c+h c+ppi c+ibcoa c, encoded by WP_004090576.
- 3mb p 3-Methylbutanoic acid [periplasm] + h p H+ [periplasm] + atp c ATP C10H12N5O13P3 [cytosol] + coa c Coenzyme A [cytosol] → amp c AMP C10H12N5O7P [cytosol] + h c H+ [cytosol] + ppi c Diphosphate [cytosol] + ivcoa c Isovaleryl-CoA [cytosol]. atp c+coa c+h p+3mb p→amp c+h c+ppi c+ivcoa c, encoded by WP_004090576.
- tol p Toluene [periplasm] + h p H+ [periplasm] → h c H+ [cytosol] + tol c Toluene [cytosol]. h p+tol p→h c+tol c, no gene assigned.
- h p H+ [periplasm] + k c Potassium [cytosol] → h c H+ [cytosol] + k p Potassium [periplasm]. k c+h p→h c+k p, encoded by WP_011097946.
- 3mb p 3-Methylbutanoic acid [periplasm] + h p H+ [periplasm] → h c H+ [cytosol] + 3mb c 3-Methylbutanoic acid [cytosol]. h p+3mb p→h c+3mb c, encoded by WP_011097677.
- h p H+ [periplasm] + but p Butyrate (n-C4:0) [periplasm] + atp c ATP C10H12N5O13P3 [cytosol] + coa c Coenzyme A [cytosol] → amp c AMP C10H12N5O7P [cytosol] + h c H+ [cytosol] + ppi c Diphosphate [cytosol] + btcoa c Butanoyl-CoA [cytosol]. atp c+coa c+but p+h p→amp c+btcoa c+h c+ppi c, encoded by WP_004090576.
- h p H+ [periplasm] + atp c ATP C10H12N5O13P3 [cytosol] + coa c Coenzyme A [cytosol] + octa p Octanoate (n-C8:0) [periplasm] → amp c AMP C10H12N5O7P [cytosol] + h c H+ [cytosol] + occoa c Octanoyl-CoA (n-C8:0CoA) [cytosol] + ppi c Diphosphate [cytosol]. atp c+coa c+h p+octa p→amp c+h c+occoa c+ppi c, encoded by WP_004090576.
- h p H+ [periplasm] + ppoh p 1-Propanol [periplasm] → h c H+ [cytosol] + ppoh c 1-Propanol [cytosol]. h p+ppoh p→h c+ppoh c, no gene assigned.
- pta p Pentanoate [periplasm] + h p H+ [periplasm] + atp c ATP C10H12N5O13P3 [cytosol] + coa c Coenzyme A [cytosol] → amp c AMP C10H12N5O7P [cytosol] + h c H+ [cytosol] + ppi c Diphosphate [cytosol] + ptcoa c Pentanoyl-CoA [cytosol]. atp c+coa c+h p+pta p→amp c+h c+ppi c+ptcoa c, encoded by WP_004090576.
- h p H+ [periplasm] + 4crsol c P-Cresol [cytosol] → h c H+ [cytosol] + 4crsol p P-Cresol [periplasm]. 4crsol c+h p→h c+4crsol p, no gene assigned.
- ala D p D-Alanine [periplasm] + h p H+ [periplasm] → h c H+ [cytosol] + ala D c D-Alanine [cytosol]. ala D p+h p→ala D c+h c, no gene assigned.
- h p H+ [periplasm] + bzalc p Benzyl alcohol [periplasm] → h c H+ [cytosol] + bzalc c Benzyl alcohol [cytosol]. h p+bzalc p→h c+bzalc c, no gene assigned.
- h p H+ [periplasm] + 4hbald p 4-Hydroxybenzaldehyde [periplasm] → 4hbald c 4-Hydroxybenzaldehyde [cytosol] + h c H+ [cytosol]. h p+4hbald p→h c+4hbald c, no gene assigned.
- dca p Decanoate (n-C10:0) [periplasm] + h p H+ [periplasm] + atp c ATP C10H12N5O13P3 [cytosol] + coa c Coenzyme A [cytosol] → amp c AMP C10H12N5O7P [cytosol] + h c H+ [cytosol] + ppi c Diphosphate [cytosol] + dcacoa c Decanoyl-CoA (n-C10:0CoA) [cytosol]. atp c+coa c+dca p+h p→amp c+dcacoa c+h c+ppi c, encoded by WP_004090576.
- h p H+ [periplasm] + ocdca p Octadecanoate (n-C18:0) [periplasm] + atp c ATP C10H12N5O13P3 [cytosol] + coa c Coenzyme A [cytosol] → amp c AMP C10H12N5O7P [cytosol] + h c H+ [cytosol] + ppi c Diphosphate [cytosol] + stcoa c Stearoyl-CoA (n-C18:0CoA) [cytosol]. atp c+coa c+h p+ocdca p→amp c+h c+ppi c+stcoa c, encoded by WP_004090576.
- h p H+ [periplasm] + bzal p Benzaldehyde [periplasm] → h c H+ [cytosol] + bzal c Benzaldehyde [cytosol]. h p+bzal p→h c+bzal c, no gene assigned.
- anhgm p N-Acetyl-D-glucosamine(anhydrous)N-Acetylmuramic acid [periplasm] + h p H+ [periplasm] → h c H+ [cytosol] + anhgm c N-Acetyl-D-glucosamine(anhydrous)N-Acetylmuramic acid [cytosol]. anhgm p+h p→anhgm c+h c, no gene assigned.
- h e H+ [extracellular space] + met L c L-Methionine [cytosol] → h c H+ [cytosol] + met L e L-Methionine [extracellular space]. met L c+h e→h c+met L e, no gene assigned.
- met L e L-Methionine [extracellular space] + atp c ATP C10H12N5O13P3 [cytosol] + h2o c H2O H2O [cytosol] → pi c Phosphate [cytosol] + adp c ADP C10H12N5O10P2 [cytosol] + h c H+ [cytosol] + met L c L-Methionine [cytosol]. atp c+h2o c+met L e→adp c+h c+met L c+pi c, encoded by WP_004089777.
- 2 pi c Phosphate [cytosol] + f6p e D-Fructose 6-phosphate [extracellular space] → 2 pi e Phosphate [extracellular space] + f6p c D-Fructose 6-phosphate [cytosol]. 2.0pi c+f6p e→f6p c+2.0pi e, no gene assigned.
- f6p e D-Fructose 6-phosphate [extracellular space] ⇌ f6p c D-Fructose 6-phosphate [cytosol]. f6p e⇌f6p c, no gene assigned.
- 2 pi c Phosphate [cytosol] + man6p e D-Mannose 6-phosphate [extracellular space] → 2 pi e Phosphate [extracellular space] + man6p c D-Mannose 6-phosphate [cytosol]. 2.0pi c+man6p e→man6p c+2.0pi e, no gene assigned.
- 2 pi c Phosphate [cytosol] + g6p e D-Glucose 6-phosphate [extracellular space] → 2 pi e Phosphate [extracellular space] + g6p c D-Glucose 6-phosphate [cytosol]. 2.0pi c+g6p e→g6p c+2.0pi e, no gene assigned.
- h e H+ [extracellular space] + asp L e L-Aspartate [extracellular space] → h c H+ [cytosol] + asp L c L-Aspartate [cytosol]. asp L e+h e→asp L c+h c, encoded by WP_004084487 or WP_004089027 or WP_027700422.
- asp L c L-Aspartate [cytosol] ⇌ asp L e L-Aspartate [extracellular space]. asp L c⇌asp L e, no gene assigned.
- na1 e Sodium [extracellular space] + asp L e L-Aspartate [extracellular space] → na1 c Sodium [cytosol] + asp L c L-Aspartate [cytosol]. asp L e+na1 e→asp L c+na1 c, encoded by WP_004084487 or WP_004089027 or WP_027700422.
- h e H+ [extracellular space] + mn2 e Manganese [extracellular space] → h c H+ [cytosol] + mn2 c Manganese [cytosol]. h e+mn2 e→h c+mn2 c, encoded by WP_011097857.
- h e H+ [extracellular space] + ribflv e Riboflavin C17H20N4O6 [extracellular space] → h c H+ [cytosol] + ribflv c Riboflavin C17H20N4O6 [cytosol]. h e+ribflv e→h c+ribflv c, no gene assigned.
- cystine L e L-cystine [extracellular space] + h e H+ [extracellular space] → h c H+ [cytosol] + cystine L c L-cystine [cytosol]. h e+cystine L e→h c+cystine L c, encoded by WP_004084487.
- h e H+ [extracellular space] + his L c L-Histidine [cytosol] → h c H+ [cytosol] + his L e L-Histidine [extracellular space]. his L c+h e→h c+his L e, no gene assigned.
- his L e L-Histidine [extracellular space] + atp c ATP C10H12N5O13P3 [cytosol] + h2o c H2O H2O [cytosol] → pi c Phosphate [cytosol] + adp c ADP C10H12N5O10P2 [cytosol] + h c H+ [cytosol] + his L c L-Histidine [cytosol]. atp c+h2o c+his L e→adp c+h c+his L c+pi c (EC 3.6.3.21), no gene assigned.
- so4 e Sulfate [extracellular space] + h e H+ [extracellular space] → h c H+ [cytosol] + so4 c Sulfate [cytosol]. h e+so4 e→h c+so4 c, no gene assigned.
- h e H+ [extracellular space] + hdca e Hexadecanoate (n-C16:0) [extracellular space] → h c H+ [cytosol] + hdca c Hexadecanoate (n-C16:0) [cytosol]. h e+hdca e→h c+hdca c, no gene assigned.
- h e H+ [extracellular space] + k e Potassium [extracellular space] → h c H+ [cytosol] + k c Potassium [cytosol]. h e+k e→h c+k c, encoded by WP_011097507.
- nh4 p Ammonium [periplasm] + k c Potassium [cytosol] → k p Potassium [periplasm] + nh4 c Ammonium [cytosol]. k c+nh4 p→nh4 c+k p, encoded by WP_004572935.
- nh4 c Ammonium [cytosol] ⇌ nh4 e Ammonium [extracellular space]. nh4 c⇌nh4 e, no gene assigned.
- k c Potassium [cytosol] + nh4 e Ammonium [extracellular space] → nh4 c Ammonium [cytosol] + k e Potassium [extracellular space]. k c+nh4 e→nh4 c+k e, encoded by WP_004572935.
- nh4 e Ammonium [extracellular space] ⇌ nh4 c Ammonium [cytosol]. nh4 e⇌nh4 c, encoded by WP_004572935.
- btn e Biotin [extracellular space] + h e H+ [extracellular space] → h c H+ [cytosol] + btn c Biotin [cytosol]. btn e+h e→btn c+h c, no gene assigned.
- btn c Biotin [cytosol] → btn e Biotin [extracellular space]. btn c→btn e, no gene assigned.
- asn L e L-Asparagine [extracellular space] + h e H+ [extracellular space] → h c H+ [cytosol] + asn L c L-Asparagine [cytosol]. asn L e+h e→asn L c+h c, no gene assigned.
- h e H+ [extracellular space] + gsn e Guanosine [extracellular space] → h c H+ [cytosol] + gsn c Guanosine [cytosol]. gsn e+h e→gsn c+h c, no gene assigned.
- h e H+ [extracellular space] + csn e Cytosine [extracellular space] → h c H+ [cytosol] + csn c Cytosine [cytosol]. csn e+h e→csn c+h c, no gene assigned.
- gua e Guanine [extracellular space] + h e H+ [extracellular space] → h c H+ [cytosol] + gua c Guanine [cytosol]. gua e+h e→gua c+h c, no gene assigned.
- pro L e L-Proline [extracellular space] + h e H+ [extracellular space] → h c H+ [cytosol] + pro L c L-Proline [cytosol]. h e+pro L e→h c+pro L c, encoded by WP_004089061.
- ind3ac e Indole 3 acetate C10H8NO2 [extracellular space] → ind3ac_e_Indole 3 acetate C10H8NO2_C10H8NO2 [outside]. ind3ac_e⇌, no gene assigned.
- pgp141 c Phosphatidylglycerophosphate (ditetradec-7-enoyl, n-C14:1) [cytosol] + atp c ATP C10H12N5O13P3 [cytosol] + h2o c H2O H2O [cytosol] → pi c Phosphate [cytosol] + adp c ADP C10H12N5O10P2 [cytosol] + h c H+ [cytosol] + pgp141 p Phosphatidylglycerophosphate (ditetradec-7-enoyl, n-C14:1) [periplasm]. atp c+h2o c+pgp141 c→adp c+h c+pi c+pgp141 p, encoded by WP_004572789 or WP_004088854.
- pgp140 c Phosphatidylglycerophosphate (ditetradecanoyl, n-C14:0) [cytosol] + atp c ATP C10H12N5O13P3 [cytosol] + h2o c H2O H2O [cytosol] → pi c Phosphate [cytosol] + adp c ADP C10H12N5O10P2 [cytosol] + h c H+ [cytosol] + pgp140 p Phosphatidylglycerophosphate (ditetradecanoyl, n-C14:0) [periplasm]. atp c+h2o c+pgp140 c→adp c+h c+pi c+pgp140 p, encoded by WP_004572789 or WP_004088854.
- 3gmp e Guanosine 3 phosphate C10H12N5O8P [extracellular space] → 3gmp_e_Guanosine 3 phosphate C10H12N5O8P_C10H12N5O8P [outside]. 3gmp_e⇌, no gene assigned.
- dhap e Dihydroxyacetone phosphate [extracellular space] ⇌ dhap c Dihydroxyacetone phosphate [cytosol]. dhap e⇌dhap c, no gene assigned.
- arab L e L-Arabinose [extracellular space] ⇌ arab L c L-Arabinose [cytosol]. arab L e⇌arab L c, no gene assigned.
- melib e Melibiose C12H22O11 [extracellular space] ⇌ melib c Melibiose C12H22O11 [cytosol]. melib e⇌melib c, no gene assigned.
- ribflv e Riboflavin C17H20N4O6 [extracellular space] ⇌ ribflv_e_Riboflavin C17H20N4O6_C17H20N4O6 [outside]. ribflv_e⇌, no gene assigned.
- elao e Anode (oxidized) [extracellular space] → elao_e_Anode (oxidized)_X [outside]. elao_e⇌, no gene assigned.
- gly phe e Gly-Phe [extracellular space] + atp c ATP C10H12N5O13P3 [cytosol] + h2o c H2O H2O [cytosol] → pi c Phosphate [cytosol] + adp c ADP C10H12N5O10P2 [cytosol] + gly phe c Gly-Phe [cytosol]. atp c+h2o c+gly phe e→adp c+pi c+gly phe c, encoded by WP_011097921.
- pyr p Pyruvate [periplasm] + na1 p Sodium [periplasm] → na1 c Sodium [cytosol] + pyr c Pyruvate [cytosol]. na1 p+pyr p→na1 c+pyr c, encoded by WP_011097677.
- abt c L Arabinitol C5H12O5 [cytosol] → abt e L Arabinitol C5H12O5 [extracellular space]. abt e←abt c, no gene assigned.
- abt e L Arabinitol C5H12O5 [extracellular space] → abt_e_L Arabinitol C5H12O5_C5H12O5 [outside]. abt_e⇌, no gene assigned.
- pgp120 c Phosphatidylglycerophosphate (didodecanoyl, n-C12:0) [cytosol] + atp c ATP C10H12N5O13P3 [cytosol] + h2o c H2O H2O [cytosol] → pi c Phosphate [cytosol] + adp c ADP C10H12N5O10P2 [cytosol] + h c H+ [cytosol] + pgp120 p Phosphatidylglycerophosphate (didodecanoyl, n-C12:0) [periplasm]. atp c+h2o c+pgp120 c→adp c+h c+pi c+pgp120 p, encoded by WP_004572789 or WP_004088854.
- nac e Nicotinate [extracellular space] ⇌ nac c Nicotinate [cytosol]. nac e⇌nac c, no gene assigned.
- unknown rbfdeg e Unknown riboflavin degradation product [extracellular space] → unknown_rbfdeg_e_Unknown riboflavin degradation product_C10H14N2O5 [outside]. unknown rbfdeg e⇌, no gene assigned.
- co2 p CO2 CO2 [periplasm] ⇌ co2 c CO2 CO2 [cytosol]. co2 p⇌co2 c, no gene assigned.
- bzalc e Benzyl alcohol [extracellular space] → bzalc_e_Benzyl alcohol_C7H8O [outside]. bzalc_e⇌, no gene assigned.
- xyl D e D-Xylose [extracellular space] ⇌ xyl D c D-Xylose [cytosol]. xyl D e⇌xyl D c, no gene assigned.
- glyc c Glycerol [cytosol] ⇌ glyc p Glycerol [periplasm]. glyc c⇌glyc p, no gene assigned.
- gthrd e Reduced glutathione [extracellular space] → gthrd_e_Reduced glutathione_C10H16N3O6S [outside]. gthrd_e⇌, no gene assigned.
- unknown rbfdeg e Unknown riboflavin degradation product [extracellular space] ⇌ unknown rbfdeg c Unknown riboflavin degradation product [cytosol]. unknown rbfdeg e⇌unknown rbfdeg c, no gene assigned.
- atp c ATP C10H12N5O13P3 [cytosol] + h2o c H2O H2O [cytosol] + pi p Phosphate [periplasm] → 2 pi c Phosphate [cytosol] + adp c ADP C10H12N5O10P2 [cytosol] + h c H+ [cytosol]. atp c+h2o c+pi p→adp c+h c+2.0pi c (EC 3.6.3.27), encoded by WP_011098284 and WP_004572817 and WP_004091163 and WP_004088320.
- atp c ATP C10H12N5O13P3 [cytosol] + h2o c H2O H2O [cytosol] + gly gln e Gly-Gln [extracellular space] → pi c Phosphate [cytosol] + adp c ADP C10H12N5O10P2 [cytosol] + h c H+ [cytosol] + gly gln c Gly-Gln [cytosol]. atp c+h2o c+gly gln e→adp c+h c+pi c+gly gln c, encoded by WP_011097921.
- LalaDgluMdapDala p L-alanine-D-glutamate-meso-2,6-diaminoheptanedioate-D-alanine [periplasm] + atp c ATP C10H12N5O13P3 [cytosol] + h2o c H2O H2O [cytosol] → pi c Phosphate [cytosol] + adp c ADP C10H12N5O10P2 [cytosol] + h c H+ [cytosol] + LalaDgluMdapDala c L-alanine-D-glutamate-meso-2,6-diaminoheptanedioate-D-alanine [cytosol]. atp c+h2o c+LalaDgluMdapDala p→LalaDgluMdapDala c+adp c+h c+pi c, no gene assigned.
- ocdcea e Octadecenoate (n-C18:1) [extracellular space] → ocdcea_e_Octadecenoate (n-C18:1)_C18H33O2 [outside]. ocdcea_e⇌, no gene assigned. Closed in the default model.
- rbl B e Salicin [extracellular space] ⇌ rbl B c Salicin [cytosol]. rbl B e⇌rbl B c, no gene assigned.
- elar e Anode (reduced) [extracellular space] → elar_e_Anode (reduced)_X [outside]. elar_e⇌, no gene assigned.
- myrsACP e Myristoyl-ACP (n-C14:0ACP) [extracellular space] → myrsACP_e_Myristoyl-ACP (n-C14:0ACP)_C25H47N2O8PRS [outside]. myrsACP_e⇌, no gene assigned.
- ch4s e Methanethiol CH4S [extracellular space] ⇌ ch4s c Methanethiol CH4S [cytosol]. ch4s e⇌ch4s c, no gene assigned.
- gcvH_c_GcvH protein_C626H967N145O217S3 [outside] → gcvH c GcvH protein [cytosol]. gcvH_c⇌, encoded by WP_004088445.
- 4abutn c 4-Aminobutanal [cytosol] ⇌ 4abutn e 4-Aminobutanal [extracellular space]. 4abutn c⇌4abutn e, no gene assigned.
- tungs p Tungstate [periplasm] + atp c ATP C10H12N5O13P3 [cytosol] + h2o c H2O H2O [cytosol] → pi c Phosphate [cytosol] + adp c ADP C10H12N5O10P2 [cytosol] + h c H+ [cytosol] + tungs c Tungstate [cytosol]. atp c+h2o c+tungs p→adp c+h c+pi c+tungs c (EC 3.6.3.55), encoded by WP_004089690 and WP_011098310 and WP_004088715 and WP_004088487.
- s e Sulfur [extracellular space] → s e Sulfur S [outside]. s_e⇌, no gene assigned.
- gm2lipa e 4-Amino-4-deoxy-L-arabinose modified core oligosaccharide lipid A (G. metallireducens, variant 2) [extracellular space] → gm2lipa_e_4-Amino-4-deoxy-L-arabinose modified core oligosaccharide lipid A (G. metallireducens, variant 2)_C142H255N5O63P2 [outside]. gm2lipa_e⇌, no gene assigned.
- fuc L e L-Fucose [extracellular space] ⇌ fuc L c L-Fucose [cytosol]. fuc L e⇌fuc L c, no gene assigned.
- alaala p D-Alanyl-D-alanine [periplasm] + atp c ATP C10H12N5O13P3 [cytosol] + h2o c H2O H2O [cytosol] → pi c Phosphate [cytosol] + adp c ADP C10H12N5O10P2 [cytosol] + h c H+ [cytosol] + alaala c D-Alanyl-D-alanine [cytosol]. atp c+h2o c+alaala p→adp c+alaala c+h c+pi c, no gene assigned.
- fe3 e Iron (Fe3+) [extracellular space] ⇌ fe3_e_Iron (Fe3+)_Fe [outside]. fe3_e⇌, no gene assigned.
- atp c ATP C10H12N5O13P3 [cytosol] + h2o c H2O H2O [cytosol] + pg140 c Phosphatidylglycerol (ditetradecanoyl, n-C14:0) [cytosol] → pi c Phosphate [cytosol] + adp c ADP C10H12N5O10P2 [cytosol] + h c H+ [cytosol] + pg140 p Phosphatidylglycerol (ditetradecanoyl, n-C14:0) [periplasm]. atp c+h2o c+pg140 c→adp c+h c+pi c+pg140 p, encoded by WP_004572789 or WP_004088854.
- gly pro L e Gly pro L C7H12N2O3 [extracellular space] + atp c ATP C10H12N5O13P3 [cytosol] + h2o c H2O H2O [cytosol] → pi c Phosphate [cytosol] + adp c ADP C10H12N5O10P2 [cytosol] + h c H+ [cytosol] + gly pro L c Gly pro L C7H12N2O3 [cytosol]. atp c+h2o c+gly pro L e→adp c+h c+pi c+gly pro L c, encoded by WP_011097921.
- gly asn L e Gly asn L C6H11N3O4 [extracellular space] + atp c ATP C10H12N5O13P3 [cytosol] + h2o c H2O H2O [cytosol] → pi c Phosphate [cytosol] + gly asn L c Gly asn L C6H11N3O4 [cytosol] + adp c ADP C10H12N5O10P2 [cytosol] + h c H+ [cytosol]. atp c+h2o c+gly asn L e→adp c+h c+pi c+gly asn L c, encoded by WP_011097921.
- uacgam c UDP-N-acetyl-D-glucosamine [cytosol] + LTA w Lipoteichoic acid; 1,2-diacyl-3-O-[6-O-(sn-glycerol phospho)n-(sn-glycerol phospho)-(beta-D-glucopyranosyl-(1->6)-O-beta-D-glucopyranosyl)]-sn-glycerol [wildtype staph aureus] → h c H+ [cytosol] + LTAglcnac w 1,2-diacyl-3-O-[6-O-(2-O-N-acetyl-alpha-D-glucosamine-sn-glycerol phospho)n-(sn-glycerol phospho)-(beta-D-glucopyranosyl-(1->6)-O-beta-D-glucopyranosyl)]-sn-glycerol [wildtype staph aureus] + udp c UDP C9H11N2O12P2 [cytosol]. uacgam c+LTA w→h c+udp c+LTAglcnac w, no gene assigned.
- pgp161 c Phosphatidylglycerophosphate (dihexadec-9-enoyl, n-C16:1) [cytosol] + atp c ATP C10H12N5O13P3 [cytosol] + h2o c H2O H2O [cytosol] → pi c Phosphate [cytosol] + adp c ADP C10H12N5O10P2 [cytosol] + h c H+ [cytosol] + pgp161 p Phosphatidylglycerophosphate (dihexadec-9-enoyl, n-C16:1) [periplasm]. atp c+h2o c+pgp161 c→adp c+h c+pi c+pgp161 p, encoded by WP_004572789 or WP_004088854.
- dhap e Dihydroxyacetone phosphate [extracellular space] → dhap_e_Dihydroxyacetone phosphate_C3H5O6P [outside]. dhap_e⇌, no gene assigned.
- ps181 c Phosphatidylserine (dioctadec-11-enoyl, n-C18:1) [cytosol] + atp c ATP C10H12N5O13P3 [cytosol] + h2o c H2O H2O [cytosol] → pi c Phosphate [cytosol] + adp c ADP C10H12N5O10P2 [cytosol] + h c H+ [cytosol] + ps181 p Phosphatidylserine (dioctadec-11-enoyl, n-C18:1) [periplasm]. atp c+h2o c+ps181 c→adp c+h c+pi c+ps181 p, encoded by WP_004572789 or WP_004088854.
- atp c ATP C10H12N5O13P3 [cytosol] + h2o c H2O H2O [cytosol] + ps180 c Phosphatidylserine (dioctadecanoyl, n-C18:0) [cytosol] → pi c Phosphate [cytosol] + adp c ADP C10H12N5O10P2 [cytosol] + ps180 p Phosphatidylserine (dioctadecanoyl, n-C18:0) [periplasm] + h c H+ [cytosol]. atp c+h2o c+ps180 c→adp c+h c+pi c+ps180 p, encoded by WP_004572789 or WP_004088854.
- lysglugly e Lysine-glutamine-glycine tripeptide [extracellular space] + atp c ATP C10H12N5O13P3 [cytosol] + h2o c H2O H2O [cytosol] → pi c Phosphate [cytosol] + adp c ADP C10H12N5O10P2 [cytosol] + h c H+ [cytosol] + lysglugly c Lysine-glutamine-glycine tripeptide [cytosol]. atp c+h2o c+lysglugly e→adp c+h c+pi c+lysglugly c, encoded by WP_011097921.
- so4 p Sulfate [periplasm] + atp c ATP C10H12N5O13P3 [cytosol] + h2o c H2O H2O [cytosol] → pi c Phosphate [cytosol] + adp c ADP C10H12N5O10P2 [cytosol] + h c H+ [cytosol] + so4 c Sulfate [cytosol]. atp c+h2o c+so4 p→adp c+h c+pi c+so4 c (EC 3.6.3.25), encoded by WP_004089690 and WP_011098310 and WP_004088715 and WP_004088487.
- metsox S L e L-Methionine Sulfoxide [extracellular space] → metsox_S__L_e_L-Methionine Sulfoxide_C5H11NO3S [outside]. metsox S L e⇌, no gene assigned.
- met L ala L e Met L ala L C8H16N2O3S [extracellular space] → met_L_ala__L_e_Met L ala L C8H16N2O3S_C8H16N2O3S [outside]. met L ala L e⇌, no gene assigned.
- glyc3p e Glycerol 3-phosphate [extracellular space] → glyc3p_e_Glycerol 3-phosphate_C3H7O6P [outside]. glyc3p_e⇌, no gene assigned.
- 4hpro LT e Trans 4 Hydroxy L proline C5H9NO3 [extracellular space] ⇌ 4hpro LT c Trans 4 Hydroxy L proline C5H9NO3 [cytosol]. 4hpro LT e⇌4hpro LT c, no gene assigned.
- lipb e KDO(2)-lipid (B) [extracellular space] → lipb_e_KDO(2)-lipid (B)_C96H170N2O37P2 [outside]. lipb_e⇌, no gene assigned.
- arbt e Arbutin C12H16O7 [extracellular space] → arbt_e_Arbutin C12H16O7_C12H16O7 [outside]. arbt_e⇌, no gene assigned.
- butACP e Butyryl-ACP (n-C4:0ACP) [extracellular space] ⇌ butACP c Butyryl-ACP (n-C4:0ACP) [cytosol]. butACP e⇌butACP c, no gene assigned.
- gm1lipa e 4-Amino-4-deoxy-L-arabinose modified core oligosaccharide lipid A (G. metallireducens, variant 1) [extracellular space] → gm1lipa_e_4-Amino-4-deoxy-L-arabinose modified core oligosaccharide lipid A (G. metallireducens, variant 1)_C142H253N3O65P2 [outside]. gm1lipa_e⇌, no gene assigned.
- mnl1p e D-Mannitol 1-phosphate [extracellular space] → mnl1p_e_D-Mannitol 1-phosphate_C6H13O9P [outside]. mnl1p_e⇌, no gene assigned.
- inost e Myo-Inositol [extracellular space] ⇌ inost c Myo-Inositol [cytosol]. inost e⇌inost c, no gene assigned.
- lipa c KDO(2)-lipid (A) [cytosol] + atp c ATP C10H12N5O13P3 [cytosol] + h2o c H2O H2O [cytosol] → pi c Phosphate [cytosol] + adp c ADP C10H12N5O10P2 [cytosol] + h c H+ [cytosol] + lipa p KDO(2)-lipid (A) [periplasm]. atp c+h2o c+lipa c→adp c+h c+pi c+lipa p, encoded by WP_004572789 or WP_004088854.
- ch4 e Methane [extracellular space] ⇌ ch4 c Methane [cytosol]. ch4 e⇌ch4 c, no gene assigned.
- forglu c N-Formimidoyl-L-glutamate [cytosol] ⇌ forglu e N-Formimidoyl-L-glutamate [extracellular space]. forglu c⇌forglu e, no gene assigned.
- istfrnA e Iron bound extracellular staphyloferrin A [extracellular space] → istfrnA_e_Iron bound extracellular staphyloferrin A_C17FeH24N2O14 [outside]. istfrnA_e⇌, no gene assigned.
- etha e Ethanolamine [extracellular space] ⇌ etha c Ethanolamine [cytosol]. etha e⇌etha c, no gene assigned.
- ppa e Propionate (n-C3:0) [extracellular space] → ppa_e_Propionate (n-C3:0)_C3H5O2 [outside]. ppa_e⇌, no gene assigned.
- cobalt2 c Co2+ [cytosol] ⇌ cobalt2 e Co2+ [extracellular space]. cobalt2 c⇌cobalt2 e, encoded by WP_004087529.
- ca2 e Calcium [extracellular space] + atp c ATP C10H12N5O13P3 [cytosol] + h2o c H2O H2O [cytosol] → pi c Phosphate [cytosol] + adp c ADP C10H12N5O10P2 [cytosol] + h c H+ [cytosol] + ca2 c Calcium [cytosol]. atp c+h2o c+ca2 e→adp c+ca2 c+h c+pi c (EC 3.6.3.8), no gene assigned.
- ca2 c Calcium [cytosol] + atp c ATP C10H12N5O13P3 [cytosol] + h2o c H2O H2O [cytosol] → pi c Phosphate [cytosol] + adp c ADP C10H12N5O10P2 [cytosol] + h c H+ [cytosol] + ca2 p Calcium [periplasm]. atp c+ca2 c+h2o c→adp c+h c+pi c+ca2 p (EC 3.6.3.8), no gene assigned.
- atp c ATP C10H12N5O13P3 [cytosol] + h2o c H2O H2O [cytosol] + gthrd e Reduced glutathione [extracellular space] → pi c Phosphate [cytosol] + adp c ADP C10H12N5O10P2 [cytosol] + h c H+ [cytosol] + gthrd c Reduced glutathione [cytosol]. atp c+h2o c+gthrd e→adp c+gthrd c+h c+pi c, encoded by WP_012382531 or WP_004089825 or WP_004088320 or WP_011097996.
- s e Sulfur [extracellular space] ⇌ s c Sulfur [cytosol]. s e⇌s c, no gene assigned.
- stfrnB e Staphyloferrin B [extracellular space] → stfrnB_e_Staphyloferrin B_C19H23N2O19 [outside]. stfrnB_e⇌, no gene assigned.
- acglu c N-Acetyl-L-glutamate [cytosol] ⇌ acglu e N-Acetyl-L-glutamate [extracellular space]. acglu c⇌acglu e, no gene assigned.
- melib e Melibiose C12H22O11 [extracellular space] → melib_e_Melibiose C12H22O11_C12H22O11 [outside]. melib_e⇌, no gene assigned.
- dms e Dimethyl sulfide [extracellular space] → dms_e_Dimethyl sulfide_C2H6S [outside]. dms_e⇌, no gene assigned.
- all D e D-Allose [extracellular space] ⇌ all D c D-Allose [cytosol]. all D e⇌all D c, no gene assigned.
- pg180 c Phosphatidylglycerol (dioctadecanoyl, n-C18:0) [cytosol] + atp c ATP C10H12N5O13P3 [cytosol] + h2o c H2O H2O [cytosol] → pi c Phosphate [cytosol] + adp c ADP C10H12N5O10P2 [cytosol] + h c H+ [cytosol] + pg180 p Phosphatidylglycerol (dioctadecanoyl, n-C18:0) [periplasm]. atp c+h2o c+pg180 c→adp c+h c+pi c+pg180 p, encoded by WP_004572789 or WP_004088854.
- atp c ATP C10H12N5O13P3 [cytosol] + h2o c H2O H2O [cytosol] + pg160 c Phosphatidylglycerol (dihexadecanoyl, n-C16:0) [cytosol] → pi c Phosphate [cytosol] + adp c ADP C10H12N5O10P2 [cytosol] + h c H+ [cytosol] + pg160 p Phosphatidylglycerol (dihexadecanoyl, n-C16:0) [periplasm]. atp c+h2o c+pg160 c→adp c+h c+pi c+pg160 p, encoded by WP_004572789 or WP_004088854.
- amdglc e Alpha-Methyl-D-glucoside [extracellular space] ⇌ amdglc c Alpha-Methyl-D-glucoside [cytosol]. amdglc e⇌amdglc c, no gene assigned.
- glyb e Glycine betaine [extracellular space] → glyb_e_Glycine betaine_C5H11NO2 [outside]. glyb_e⇌, no gene assigned.
- pg161 c Phosphatidylglycerol (dihexadec-9-enoyl, n-C16:1) [cytosol] + atp c ATP C10H12N5O13P3 [cytosol] + h2o c H2O H2O [cytosol] → pi c Phosphate [cytosol] + adp c ADP C10H12N5O10P2 [cytosol] + pg161 p Phosphatidylglycerol (dihexadec-9-enoyl, n-C16:1) [periplasm] + h c H+ [cytosol]. atp c+h2o c+pg161 c→adp c+h c+pi c+pg161 p, encoded by WP_004572789 or WP_004088854.
- ps161 c Phosphatidylserine (dihexadec-9-enoyl, n-C16:1) [cytosol] + atp c ATP C10H12N5O13P3 [cytosol] + h2o c H2O H2O [cytosol] → pi c Phosphate [cytosol] + adp c ADP C10H12N5O10P2 [cytosol] + h c H+ [cytosol] + ps161 p Phosphatidylserine (dihexadec-9-enoyl, n-C16:1) [periplasm]. atp c+h2o c+ps161 c→adp c+h c+pi c+ps161 p, encoded by WP_004572789 or WP_004088854.
- sucr e Sucrose C12H22O11 [extracellular space] → sucr_e_Sucrose C12H22O11_C12H22O11 [outside]. sucr_e⇌, no gene assigned.
- ps141 c Phosphatidylserine (ditetradec-7-enoyl, n-C14:1) [cytosol] + atp c ATP C10H12N5O13P3 [cytosol] + h2o c H2O H2O [cytosol] → pi c Phosphate [cytosol] + ps141 p Phosphatidylserine (ditetradec-7-enoyl, n-C14:1) [periplasm] + adp c ADP C10H12N5O10P2 [cytosol] + h c H+ [cytosol]. atp c+h2o c+ps141 c→adp c+h c+pi c+ps141 p, encoded by WP_004572789 or WP_004088854.
- pe161 c Phosphatidylethanolamine (dihexadec-9enoyl, n-C16:1) [cytosol] + atp c ATP C10H12N5O13P3 [cytosol] + h2o c H2O H2O [cytosol] → pi c Phosphate [cytosol] + adp c ADP C10H12N5O10P2 [cytosol] + h c H+ [cytosol] + pe161 p Phosphatidylethanolamine (dihexadec-9enoyl, n-C16:1) [periplasm]. atp c+h2o c+pe161 c→adp c+h c+pi c+pe161 p, encoded by WP_004572789 or WP_004088854.
- pe141 c Phosphatidylethanolamine (ditetradec-7-enoyl, n-C14:1) [cytosol] + atp c ATP C10H12N5O13P3 [cytosol] + h2o c H2O H2O [cytosol] → pi c Phosphate [cytosol] + pe141 p Phosphatidylethanolamine (ditetradec-7-enoyl, n-C14:1) [periplasm] + adp c ADP C10H12N5O10P2 [cytosol] + h c H+ [cytosol]. atp c+h2o c+pe141 c→adp c+h c+pi c+pe141 p, encoded by WP_004572789 or WP_004088854.